EMBL GEMs Prevotella aurantiaca JCM 15754: genome-scale metabolic model of Prevotella aurantiaca JCM 15754
Built automatically with CarveMe from the RefSeq genome (Machado et al. 2018, PMID 30192979).

The model has 1138 reactions, 879 metabolites and 328 genes. Metabolites by compartment: cytosol 596, periplasm 158, extracellular space 125.
The model file names no subsystems; reactions are grouped by the subsystem or pathway that their identifiers have in BiGG, VMH, KEGG or MetaCyc, so a group may be only a fragment of its pathway.

Subsystems (reactions, genes):
- Exchange and demand reactions: 123, 0
- Cell Envelope Biosynthesis: 115, 23
- Transport, Inner Membrane: 103, 14
- Nucleotide Salvage Pathway: 79, 31
- Glycerophospholipid metabolism: 75, 7
- Cofactor and Prosthetic Group Biosynthesis: 73, 57
- Transport, Outer Membrane Porin: 57, 4
- Transport: 48, 13
- Alternate Carbon Metabolism: 33, 29
- Transport, extracellular: 33, 5
- Membrane Lipid Metabolism: 30, 7
- Inorganic Ion Transport and Metabolism: 24, 7
- Purine and Pyrimidine Biosynthesis: 20, 19
- Tyrosine, Tryptophan, and Phenylalanine Metabolism: 18, 15
- Transport, Outer Membrane: 16, 3
- Lipopolysaccharide Biosynthesis / Recycling: 15, 11
- Murein Recycling: 14, 10
- Glycolysis / Gluconeogenesis: 14, 19
- Methionine Metabolism: 13, 6
- Folate Metabolism: 12, 5
- Murein Biosynthesis: 11, 5
- Oxidative Phosphorylation: 9, 8
- Membrane Metabolism: 9, 0
- PHAs Metabolism: 8, 1
- Cysteine Metabolism: 8, 9
- Threonine and Lysine Metabolism: 8, 4
- Glycine and Serine Metabolism: 8, 7
- Reactions with no subsystem: 8, 5
- Nucleotides and nucleic acids: 6, 2
- Pentose phosphate pathway: 6, 4
- Citric Acid Cycle: 5, 7
- Arginine and proline metabolism: 5, 5
- Glutamate metabolism: 5, 5
- Histidine metabolism: 5, 2
- Vitamins and Cofactor Biosynthesis: 5, 2
- NAD Metabolism: 5, 3
- Nucleotide Metabolism: 4, 4
- Alanine and Aspartate Metabolism: 4, 4
- Pyrimidine metabolism: 4, 4
- Fatty Acid Metabolism: 4, 0
- Valine, leucine and isoleucine degradation: 4, 0
- Valine, leucine, and isoleucine metabolism: 4, 1
- Anaplerotic Reactions: 4, 3
- Tyrosine metabolism: 3, 1
- 4 hydroxyphenylacetate catabolism: 3, 1
- Lipids: 3, 1
- Fatty Acid Degradation: 3, 2
- Riboflavin metabolism: 3, 3
- Nitrogen metabolism: 3, 2
- Amino Acid Metabolism: 3, 4
- Fatty acid activation: 3, 2
- Central Metabolism: 3, 5
- Galactose metabolism: 3, 0
- Pyruvate metabolism: 2, 3
- Propanoate metabolism: 2, 1
- TCA cycle: 2, 1
- Aromatic Compound degradation: 2, 0
- Glycine, serine, alanine, and threonine metabolism: 2, 1
- Methylglyoxal Metabolism: 2, 2
- Biomass and maintenance functions: 2, 4
- Pentose and glucuronate interconversions: 2, 1
- Glycogen and sucrose metabolism: 2, 1
- Sulfur metabolism: 2, 0
- Ubiquinone and other terpenoid-quinone biosynthesis: 1, 1
- Aminosugars metabolism: 1, 0
- Nucleotides: 1, 1
- IMP Biosynthesis: 1, 1
- Redox Metabolism: 1, 0
- Purine metabolism: 1, 1
- Lysine biosynthesis: 1, 1
- Fatty acid synthesis: 1, 0
- Glycine, serine and threonine metabolism: 1, 4
- One carbon pool by folate: 1, 0
- DGLU transport: 1, 0
- Glyoxylate Metabolism: 1, 1
- Calvin cycle/Pentose phosphate pathway: 1, 0
- Glutathione metabolism: 1, 2
- Nitrite metabolism: 1, 1
- Butanoate metabolism: 1, 0
- Energy Metabolism: 1, 0
- Amino acids and related molecules: 1, 1
- Laminarine Metabolism: 1, 1
- Starch and sucrose metabolism: 1, 2
- Wood Ljungadhl Pathway: 1, 0
- Nicotinate and nicotinamide metabolism: 1, 1
- Nitrate Reduction Pathway: 1, 0
- Photorespiration/Glyoxylate Degredation: 1, 1
- Aromatic Acid Breakdown: 1, 1
- Starch metabolism: 1, 1
- Cofactor Metabolism: 1, 0
- Alanine, aspartate and glutamate metabolism: 1, 0
- FUM transport: 1, 1
- Lipopolysaccharide biosynthesis: 1, 1
- Cofactor and Prosthetic Group Metabolism: 1, 3
- Thiamine metabolism: 1, 0
- Tryptophan metabolism: 1, 0
- Aromatic Compounds Degradation, Toluene Pathway: 1, 0

Biomass reaction Biomass reaction: 0.000215957 10-Formyltetrahydrofolate + 0.497466 L-Alanine + 0.000215957 S-Adenosyl-L-methionine + 0.286451 L-Arginine + 0.233442 L-Asparagine + 0.233442 L-Aspartate + 52.4155 ATP + 0.00504062 Calcium + 0.00504062 Chloride + 0.000557809 Coenzyme A + 9.68419e-05 Co2+ + 0.129292 CTP + 0.000686609 Cu2+ + 0.0886878 L-Cysteine + 0.0253397 DATP + 0.0261638 DCTP + 0.0261638 DGTP + 0.0253397 DTTP + 0.000215957 Flavin adenine dinucleotide oxidized + 0.00650293 Fe2+ + 0.00756142 Fe3+ + 0.254849 L-Glutamine + 0.254849 L-Glutamate + 0.59329 Glycine + 0.208303 GTP + 47.0666 H2O + 0.0917461 L-Histidine + 0.281354 L-Isoleucine + 0.189029 Potassium + 0.436303 L-Leucine + 0.332324 L-Lysine + 0.148832 L-Methionine + 0.00840103 Magnesium + 0.000215957 5,10-Methylenetetrahydrofolate + 0.000669178 Mn2+ + 9.68419e-05 Menaquinol 8 + 0.00177318 Nicotinamide adenine dinucleotide + 0.000432883 Nicotinamide adenine dinucleotide phosphate + 0.179414 L-Phenylalanine + 0.214074 L-Proline + 0.000215957 Pyridoxal 5'-phosphate + 0.000215957 Riboflavin + 0.208977 L-Serine + 0.004201 Sulfate + 0.000215957 5,6,7,8-Tetrahydrofolate + 0.000215957 Thiamine diphosphate + 0.245675 L-Threonine + 0.0550478 L-Tryptophan + 0.133541 L-Tyrosine + 0.0968419 Undecaprenyl-diphospho-N-acetylmuramoyl-(N-acetylglucosamine)-L-ala-D-glu-meso-2,6-diaminopimeloyl-D-ala-D-ala + 0.139553 UTP + 0.409798 L-Valine + 0.000330231 Zinc => 52.2462 ADP + 52.2462 H+ + 52.242 Phosphate + 0.749462 Diphosphate